Pentose phosphate pathway in Butyricimonas synergistica 2 (metagenomic species pangenome msp_0151)
Subsystem of Gut microbiome atlas model msp_0151, a genome-scale metabolic model of Butyricimonas synergistica 2 (metagenomic species pangenome msp_0151). It holds 13 reactions.
The model file names no subsystems; reactions are grouped by the subsystem or pathway that their identifiers have in BiGG, VMH, KEGG or MetaCyc, so a group may be only a fragment of its pathway.

1. ATP:D-ribose 5-phosphotransferase (rxn00772), EC 2.7.1.15
   ATP + D-Ribose → ADP + ribose-5-phosphate  (cytosol)

2. ATP:D-ribose-5-phosphate pyrophosphotransferase (rxn00770), EC 2.7.6.1
   ATP + ribose-5-phosphate → AMP + PRPP  (cytosol)

3. D-Ribose-5-phosphate ketol-isomerase (rxn00777), EC 5.3.1.6
   ribose-5-phosphate ⇌ D-Ribulose5-phosphate  (cytosol)

4. 6-Phospho-D-gluconate:NADP+ 2-oxidoreductase (decarboxylating) (rxn01115), EC 1.1.1.44
   NADP + 6-Phospho-D-gluconate ⇌ NADPH + CO2 + D-Ribulose5-phosphate  (cytosol)

5. D-Ribulose-5-phosphate 3-epimerase (rxn01116), EC 5.1.3.1
   D-Ribulose5-phosphate ⇌ D-Xylulose5-phosphate  (cytosol)

6. D-arabino-3-Hexulose 6-phosphate formaldehyde-lyase (rxn03643), EC 4.1.2.-
   Formaldehyde + D-Ribulose5-phosphate → D-arabino-6-Phospho-hex-3-ulose  (cytosol)

7. D-Ribose 1,5-phosphomutase (rxn00778), EC 5.4.2.2, 5.4.2.7
   Ribose 1-phosphate ⇌ ribose-5-phosphate  (cytosol)

8. ATP:2-dehydro-3-deoxy-D-gluconate 6-phosphotransferase (rxn01123), EC 2.7.1.45
   ATP + 2-keto-3-deoxygluconate → ADP + 2-Keto-3-deoxy-6-phosphogluconate  (cytosol)

9. Sedoheptulose-7-phosphate:D-glyceraldehyde-3-phosphate (rxn01200), EC 2.2.1.1
   Glyceraldehyde3-phosphate + Sedoheptulose7-phosphate → ribose-5-phosphate + D-Xylulose5-phosphate  (cytosol)

10. Sedoheptulose-7-phosphate:D-glyceraldehyde-3-phosphate (rxn01333), EC 2.2.1.2
   Glyceraldehyde3-phosphate + Sedoheptulose7-phosphate ⇌ D-fructose-6-phosphate + D-Erythrose4-phosphate  (cytosol)

11. beta-D-Glucose-6-phosphate:NADP+ 1-oxoreductase (rxn01975), EC 1.1.1.49
   NADP + beta-D-Glucose 6-phosphate ⇌ NADPH + H+ + 6-phospho-D-glucono-1-5-lactone  (cytosol)

12. 6-Phospho-D-glucono-1,5-lactone lactonohydrolase (rxn01476), EC 3.1.1.31
   H2O + 6-phospho-D-glucono-1-5-lactone → H+ + 6-Phospho-D-gluconate  (cytosol)

13. glycerate kinase (rxn08647), EC 2.7.1.31
   ATP + Glycerate → ADP + 2-Phospho-D-glycerate  (cytosol)